Biotin metabolism in Citrobacter freundii UCI 32
Subsystem of Citrobacter_freundii_UCI_32_SEED_model (linsalrob/Genotype-Phenotype-Modeling), a genome-scale metabolic model of Citrobacter freundii UCI 32. It holds 5 reactions and 6 genes.
The model file names no subsystems; reactions are grouped by the subsystem or pathway that their identifiers have in BiGG, VMH, KEGG or MetaCyc, so a group may be only a fragment of its pathway.

reaction | equation | compartment | EC | gene rule | PMID
Biotin sulfoxide reductase | H+ + d-biotin d-sulfoxide + NADPH <-> NADP + H2O + BIOT | cytosol_0 | - | kb|g.212103.CDS.4617 | -
6-Carboxyhexanoyl-CoA:L-alanine C-carboxyhexanoyltransferase | H+ + Pimeloyl-CoA + L-Alanine -> CO2 + 8-Amino-7-oxononanoate + CoA | cytosol_0 | 2.3.1.47 | kb|g.212103.CDS.1141 | -
S-Adenosyl-L-methionine:8-amino-7-oxononanoate aminotransferase | S-Adenosyl-L-methionine + 8-Amino-7-oxononanoate <-> S-Adenosyl-4-methylthio-2-oxobutanoate + 7-8-Diaminononanoate | cytosol_0 | 2.6.1.62 | kb|g.212103.CDS.959 | -
7,8-Diaminononanoate:carbon-dioxide cyclo-ligase | ATP + CO2 + 7-8-Diaminononanoate -> Dethiobiotin + 3 H+ + Phosphate + ADP | cytosol_0 | 6.3.3.3 | kb|g.212103.CDS.1685 or kb|g.212103.CDS.2586 | -
Biotin:CoA ligase (AMP-forming) | PPi + Biotinyl-5-AMP -> H+ + ATP + BIOT | cytosol_0 | 6.3.4.10 | kb|g.212103.CDS.4403 | -